pyruvate fermentation to (R)-acetoin II in an organism or community that the file does not name
Subsystem of PC (cumbof/muODE), a genome-scale metabolic model of an organism or community that the file does not name. It holds 7 reactions and 1 gene.

reaction | equation | compartment | EC | gene rule | PMID
pyruvate:pyruvate acetaldehydetransferase (decarboxylating) | 2 Pyruvate + H+ => CO2 + ALCTT | cytosol | 2.2.1.6 | CP102288_1_1406 | -
2-Acetolactate pyruvate-lyase (carboxylating) | ALCTT + TPP <=> Pyruvate + 2-Hydroxyethyl-ThPP | cytosol | 2.2.1.6 | CP102288_1_1406 | -
pyruvate:thiamin diphosphate acetaldehydetransferase (decarboxylating) | Pyruvate + H+ + TPP => CO2 + 2-Hydroxyethyl-ThPP | cytosol | 2.2.1.6 | CP102288_1_1406 | -
(S)-2-Aceto-2-hydroxybutanoate pyruvate-lyase (carboxylating) | 2-Hydroxyethyl-ThPP + 2-Oxobutyrate <=> TPP + 2-Aceto-2-hydroxybutanoate | cytosol | 2.2.1.6 | CP102288_1_1406 | -
(S)-2-Acetolactate pyruvate-lyase (carboxylating) | TPP + (2S)-2-hydroxy-2-methyl-3-oxobutanoate <=> Pyruvate + 2-Hydroxyethyl-ThPP | cytosol | 2.2.1.6 | CP102288_1_1406 | -
pyruvate:2-oxobutanoate acetaldehydetransferase (decarboxylating) | Pyruvate + H+ + 2-Oxobutyrate => CO2 + 2-Aceto-2-hydroxybutanoate | cytosol | 2.2.1.6 | CP102288_1_1406 | -
pyruvate:pyruvate acetaldehydetransferase (decarboxylating) | 2 Pyruvate + H+ => CO2 + (2S)-2-hydroxy-2-methyl-3-oxobutanoate | cytosol | 2.2.1.6 | CP102288_1_1406 | -